One subsystem of 1502.338 (emmamglass/Bacterial_Pathogens_GENRE_Database), a genome-scale metabolic model of Clostridium perfringens: 4 reactions and 1 gene.
The model file names no subsystems; reactions are grouped by the subsystem or pathway that their identifiers have in BiGG, VMH, KEGG or MetaCyc, so a group may be only a fragment of its pathway.
Identifiers like cpe:CPE2318 are KEGG genes, often of other species, which seem to stand in for this genome's matching genes.

1. Rxnbwi-11.D, EC 2.7.1.35
   Pyridoxal + ATP <=> Pyridoxal phosphate + ADP + H+  (cytosol)
   Genes: cpe:CPE2318

2. 2.7.1.35 (Plastidal), EC 2.7.1.-
   Pyridoxol + ATP <=> Pyridoxine phosphate + ADP + H+  (cytosol)
   Genes: cpe:CPE2318

3. 2.7.1.35 (Plastidal)
   PM + ATP <=> Pyridoxamine phosphate + ADP + H+  (cytosol)
   Genes: cpe:CPE2318

4. Pyridoxal 5-Phosphate Synthase
   L-Glutamine + Glyceraldehyde3-phosphate + D-Ribulose5-phosphate => 3 H2O + Phosphate + Pyridoxal phosphate + L-Glutamate + H+  (cytosol)

Subsystem: Vitamin B6 metabolism